One subsystem of FNED7-bin-1_model_KBase_model (celawson87/reverseEcology), a genome-scale metabolic model of an organism or community that the file does not name: 5 reactions and 4 genes.
The model file names no subsystems; reactions are grouped by the subsystem or pathway that their identifiers have in BiGG, VMH, KEGG or MetaCyc, so a group may be only a fragment of its pathway.

1. 6-Amino-2-oxohexanoate cyclation
   2-Oxo-6-aminocaproate → H2O + H+ + delta1-Piperideine-2-carboxylate  (cytosol_0)
   Genes: unknown gene

2. Butanoyl-CoA:(acceptor) 2,3-oxidoreductase, EC 1.3.1.44, 1.3.8.1
   NADH + H+ + Crotonyl-CoA → NAD + Butyryl-CoA  (cytosol_0)
   Genes: FNED7-bin-1.genome.CDS.1636

3. N2 D 1 carboxylethyl L lysine NADP oxidoreductase L lysine forming, EC 1.5.1.16
   H2O + NADP + Lysopine ⇌ NADPH + Pyruvate + L-Lysine + H+  (cytosol_0)
   Genes: FNED7-bin-1.genome.CDS.1826

4. L lysine carboxy lyase cadaverine forming, EC 4.1.1.18
   L-Lysine + H+ → CO2 + Cadaverine  (cytosol_0)
   Genes: FNED7-bin-1.genome.CDS.2748

5. lysine racemase, EC 5.1.1.5, 5.1.1.9
   L-Lysine ⇌ D-Lysine  (cytosol_0)
   Genes: FNED7-bin-1.genome.CDS.2951

Subsystem: Lysine degradation